L-phenylalanine degradation VI (Stickland reaction) in an organism or community that the file does not name
Subsystem of filtered-Reactions.tbl (DriesClose/Validation-PaRMMoSaHN), a genome-scale metabolic model of an organism or community that the file does not name. It holds 12 reactions and 18 genes.

reaction | equation | compartment | EC | gene rule | PMID
rxn00483_c0: L-Tryptophan:2-oxoglutarate aminotransferase | 2-Oxoglutarate + L-Tryptophan ⇌ L-Glutamate + Indolepyruvate | cytosol | 2.6.1.1, 2.6.1.57, 2.6.1.27 | NOEMGP_12130 or NOEMGP_22015 | -
rxn00493_c0: L-Phenylalanine:2-oxoglutarate aminotransferase | 2-Oxoglutarate + L-Phenylalanine ⇌ L-Glutamate + Phenylpyruvate | cytosol | 2.6.1.1, 2.6.1.57, 2.6.1.27 | NOEMGP_12130 or NOEMGP_18415 or NOEMGP_22015 | -
rxn01947_c0: 5-Hydroxy-L-tryptophan:2-oxoglutarate aminotransferase | 2-Oxoglutarate + 5-Hydroxy-L-tryptophan ⇌ L-Glutamate + 5-Hydroxyindolepyruvate | cytosol | 2.6.1.1, 2.6.1.57, 2.6.1.27 | NOEMGP_12130 or NOEMGP_22015 | -
rxn07603_c0: (E)-cinnamoyl-CoA:(R)-phenyllactate CoA-transferase | H+ + PLCT + Cinnamoyl-CoA → (E)-Cinnamate + (R)-Phenyllactyl-CoA | cytosol | 2.8.3.17 | NOEMGP_09950 or NOEMGP_15030 | -
rxn40746_c0: 3-(aryl)acrylate reductase | (E)-Cinnamate + ETF-Reduced → H+ + ETF-Oxidized + Phenylpropanoate | cytosol | 1.3.8.15 | NOEMGP_08315 or NOEMGP_09935 or NOEMGP_10630 or NOEMGP_10690 or NOEMGP_13935 | -
rxn43002_c0: (R)-3-(aryl)lactoyl-CoA dehydratase | (R)-Phenyllactyl-CoA → H+ + H2O + Cinnamoyl-CoA | cytosol | 4.2.1.175 | (NOEMGP_09940 or NOEMGP_14200 or NOEMGP_15020 or NOEMGP_18340) and (NOEMGP_09945 or NOEMGP_14195 or NOEMGP_15025 or NOEMGP_18335) | -
rxn40939_c0: (R)-3-(aryl)lactoyl-CoA dehydratase | (R)-3-(indol-3-yl)lactoyl-CoA → H2O + (E)-3-(indol-3-yl)acryloyl-CoA | cytosol | 4.2.1.175 | (NOEMGP_09940 or NOEMGP_14200 or NOEMGP_15020 or NOEMGP_18340) and (NOEMGP_09945 or NOEMGP_14195 or NOEMGP_15025 or NOEMGP_18335) | -
rxn43343_c0: 3-(aryl)acryloyl-CoA:(R)-3-(aryl)lactate CoA-transferase | (E)-3-(indol-3-yl)acryloyl-CoA + Indolelactate ⇌ (R)-3-(indol-3-yl)lactoyl-CoA + (2E)-3-(1H-indol-3-yl)prop-2-enoate | cytosol | 2.8.3.17 | NOEMGP_09950 or NOEMGP_15030 | -
rxn45361_c0: 3-(aryl)acrylate reductase | ETF-Reduced + (2E)-3-(1H-indol-3-yl)prop-2-enoate → H+ + ETF-Oxidized + 3-(1H-indol-3-yl)propanoate | cytosol | 1.3.8.15 | NOEMGP_08315 or NOEMGP_09935 or NOEMGP_10630 or NOEMGP_10690 or NOEMGP_13935 | -
rxn44705_c0: (R)-3-(aryl)lactoyl-CoA dehydratase | (2R)-2-hydroxy-3-(4-hydroxyphenyl)propanoyl-CoA → H2O + 4-Coumaroyl-CoA | cytosol | 4.2.1.175 | (NOEMGP_09940 or NOEMGP_14200 or NOEMGP_15020 or NOEMGP_18340) and (NOEMGP_09945 or NOEMGP_14195 or NOEMGP_15025 or NOEMGP_18335) | -
rxn46948_c0: 3-(aryl)acryloyl-CoA:(R)-3-(aryl)lactate CoA-transferase | 4-Coumaroyl-CoA + (R)-3-(4-Hydroxyphenyl)lactate ⇌ 4-Coumarate + (2R)-2-hydroxy-3-(4-hydroxyphenyl)propanoyl-CoA | cytosol | 2.8.3.17 | NOEMGP_09950 or NOEMGP_15030 | -
rxn46031_c0: 3-(aryl)acrylate reductase | 4-Coumarate + ETF-Reduced → H+ + ETF-Oxidized + Phloretate | cytosol | 1.3.8.15 | NOEMGP_08315 or NOEMGP_09935 or NOEMGP_10630 or NOEMGP_10690 or NOEMGP_13935 | -

Genes: NOEMGP_12130, NOEMGP_22015, NOEMGP_18415, NOEMGP_09950, NOEMGP_15030, NOEMGP_08315, NOEMGP_09935, NOEMGP_10630, NOEMGP_10690, NOEMGP_13935, NOEMGP_09940, NOEMGP_14200, NOEMGP_15020, NOEMGP_18340, NOEMGP_09945, NOEMGP_14195, NOEMGP_15025, NOEMGP_18335